fatty acid beta-oxidation II (peroxisome) in Saccharomyces cerevisiae
Subsystem of Saccharomyces_cerevisiae_(baker's_yeast)_SEED_model (yw595/SEED), a genome-scale metabolic model of Saccharomyces cerevisiae. It holds 5 reactions and 1 gene.
The model file names no subsystems; reactions are grouped by the subsystem or pathway that their identifiers have in BiGG, VMH, KEGG or MetaCyc, so a group may be only a fragment of its pathway.

- O2 + strcoa <=> H2O2 + (2E)-Octadecenoyl-CoA in the cytosol. acyl-CoA oxidase (octadecanoyl-CoA), peroxisomal (EC 1.3.3.6), encoded by POX1.
- O2 + Palmitoyl-CoA <=> H2O2 + (2E)-Hexadecenoyl-CoA in the cytosol. acyl-CoA oxidase (hexadecanoyl-CoA), peroxisomal (EC 1.3.3.6), encoded by POX1.
- O2 + Myristoyl-CoA <=> H2O2 + (2E)-Tetradecenoyl-CoA in the cytosol. acyl-CpA oxidase (tetradecanoyl-CoA), peroxisomal (EC 1.3.3.6), encoded by POX1.
- O2 + Lauroyl-CoA <=> H2O2 + (2E)-Dodecenoyl-CoA in the cytosol. acyl-CoA oxidase (dodecanoyl-CoA), peroxisomal (EC 1.3.3.6), encoded by POX1.
- O2 + Decanoyl-CoA <=> H2O2 + (2E)-Decenoyl-CoA in the cytosol. acyl-CoA oxidase (decanoyl-CoA), peroxisomal (EC 1.3.3.6), encoded by POX1.